enterobacterial common antigen biosynthesis in an organism or community that the file does not name
Subsystem of 2_gapfilling_blastp (AuReMe/MeneVal), a genome-scale metabolic model of an organism or community that the file does not name. It holds 3 reactions and 4 genes.

- UDP-N-acetyl-α-D-glucosamine + di-trans,octa-cis-undecaprenyl phosphate => α-D-GlcNAc-PP-Und + UMP in the cytosol. Undecaprenyl-phosphate alpha-N-acetylglucosaminyltransferase, encoded by c4704.
- UDP-N-acetyl-α-D-mannosaminuronate + α-D-GlcNAc-PP-Und => β-D-ManNAcA-(1→4)-α-D-GlcNAc-PP-Und + UDP + H+ in the cytosol. Probable UDP-N-acetyl-D-mannosaminuronic acid transferase, encoded by c4716.
- dTDP-4-acetamido-α-D-fucose + β-D-ManNAcA-(1→4)-α-D-GlcNAc-PP-Und => H+ + α-D-Fuc4NAc-(1→4)-β-D-ManNAcA-(1→4)-GlcNAc-PP-Und + dTDP in the cytosol. 4-alpha-L-fucosyltransferase, encoded by (c4715) or (c4714).